One subsystem of Path2Models BMID000000141741, a genome-scale metabolic model of Salmonella enterica subsp. enterica serovar Typhi str. CT18: 3 reactions and 4 genes.
The model assigns no subsystems; reactions are grouped by the KEGG pathway of their KEGG reaction, so a group may be only a fragment of its pathway. Arrows are two-way because the pipeline did not curate directions.

- 3-methyl-2-oxobutanoate + L-glutamate <-> L-valine zwitterion + 2-oxoglutarate in the intracellular. L-Valine:2-oxoglutarate aminotransferase (EC 2.6.1.42, 2.6.1.6), encoded by STY3654 or STY2561 or STY4133 or MetaCyc_GH9O_4838_MONOMER.
- 2-oxoglutarate + L-isoleucine zwitterion <-> (S)-3-methyl-2-oxovalerate + L-glutamate in the intracellular. L-Isoleucine:2-oxoglutarate aminotransferase (EC 2.6.1.42, 2.6.1.67), encoded by STY3654 or MetaCyc_GH9O_4838_MONOMER.
- 4-methyl-2-oxopentanoate + L-glutamate <-> L-leucine zwitterion + 2-oxoglutarate in the intracellular. L-Leucine:2-oxoglutarate aminotransferase (EC 2.6.1.42, 2.6.1.6, 2.6.1.67), encoded by STY3654 or MetaCyc_GH9O_4838_MONOMER.

Genes: STY3654, STY2561, STY4133, MetaCyc_GH9O_4838_MONOMER

Subsystem: Glucosinolate biosynthesis